# Cardiolipin Biosynthesis CL(i-12:0/i-24:0/i-20:0/a-25:0) (SMP0054871, PW055779)

Organism: Homo sapiens
Category: Disease

## Reactions and transport
1. NADH + Dihydroxyacetone phosphate + Hydrogen Ion => NAD + Glycerol 3-phosphate; catalysed by Glycerol-3-phosphate dehydrogenase [NAD(+)], cytoplasmic (GPD1)
2. Isododecanoyl-CoA + Glycerol 3-phosphate => Coenzyme A + LPA(i-12:0/0:0); catalysed by Glycerol-3-phosphate acyltransferase 1, mitochondrial (GPAM)
3. LPA(i-12:0/0:0) + Isotetracosanoyl-CoA => Coenzyme A + PA(i-12:0/i-24:0); catalysed by 1-acyl-sn-glycerol-3-phosphate acyltransferase epsilon (AGPAT5)
4. PA(i-12:0/i-24:0) + Cytidine triphosphate => CDP-DG(i-12:0/i-24:0) + Pyrophosphate; catalysed by Phosphatidate cytidylyltransferase 2 (CDS2); EC 2.7.7.41
5. CDP-DG(i-12:0/i-24:0) + Glycerol 3-phosphate => Cytidine monophosphate + PGP(i-12:0/i-24:0); catalysed by CDP-diacylglycerol--glycerol-3-phosphate 3-phosphatidyltransferase, mitochondrial (PGS1); EC 2.7.8.5
6. Water + PGP(i-12:0/i-24:0) => PG(i-12:0/i-24:0) + Phosphate; catalysed by Phosphatidylglycerophosphatase and protein-tyrosine phosphatase 1 (PTPMT1)
7. PG(i-12:0/i-24:0) + CDP-DG(i-20:0/a-25:0) => Cytidine monophosphate + CL(i-12:0/i-24:0/i-20:0/a-25:0); catalysed by Cardiolipin synthase (CRLS1)

## Linked pathways
Glycolysis via Dihydroxyacetone phosphate

## Proteins
Phosphatidate cytidylyltransferase 2 (CDS2, O95674); Cardiolipin synthase (CRLS1, Q9UJA2); CDP-diacylglycerol--glycerol-3-phosphate 3-phosphatidyltransferase, mitochondrial (PGS1, Q32NB8); Glycerol-3-phosphate acyltransferase 1, mitochondrial (GPAM, Q9HCL2); Glycerol-3-phosphate dehydrogenase [NAD(+)], cytoplasmic (GPD1, P21695); Phosphatidylglycerophosphatase and protein-tyrosine phosphatase 1 (PTPMT1, Q8WUK0); 1-acyl-sn-glycerol-3-phosphate acyltransferase epsilon (AGPAT5, Q9NUQ2)

## Metabolites
CDP-DG(i-12:0/i-24:0); CDP-DG(i-20:0/a-25:0); CL(i-12:0/i-24:0/i-20:0/a-25:0); Coenzyme A; Cytidine monophosphate; Cytidine triphosphate; Dihydroxyacetone phosphate; Glycerol 3-phosphate; Hydrogen Ion; Isododecanoyl-CoA; Isotetracosanoyl-CoA; LPA(i-12:0/0:0); NAD; NADH; PA(i-12:0/i-24:0); PG(i-12:0/i-24:0); PGP(i-12:0/i-24:0); Phosphate; Pyrophosphate; Water

## Description
Cardiolipin (CL) is an important component of the inner mitochondrial membrane where it constitutes about 20% of the total lipid composition. It is essential for the optimal function of numerous enzymes that are involved in mitochondrial energy metabolism. (Wikipedia) Cardiolipin biosynthesis occurs mainly in the mitochondria, but there also exists an alternative synthesis route for CDP-diacylglycerol that takes place in the endoplasmic reticulum. This second route may supplement this pathway. All membrane-localized enzymes are coloured dark green in the image. First, dihydroxyacetone phosphate (or glycerone phosphate) from glycolysis is used by the cytosolic enzyme glycerol-3-phosphate dehydrogenase [NAD(+)] to synthesize sn-glycerol 3-phosphate. Second, the mitochondrial outer membrane enzyme glycerol-3-phosphate acyltransferase esterifies an acyl-group to the sn-1 position of sn-glycerol 3-phosphate to form 1-acyl-sn-glycerol 3-phosphate (lysophosphatidic acid or LPA). Third, the enzyme 1-acyl-sn-glycerol-3-phosphate acyltransferase converts LPA into phosphatidic acid (PA or 1,2-diacyl-sn-glycerol 3-phosphate) by esterifying an acyl-group to the sn-2 position of the glycerol backbone. PA is then transferred to the inner mitochondrial membrane to continue cardiolipin synthesis. Fourth, magnesium-dependent phosphatidate cytidylyltransferase catalyzes the conversion of PA into CDP-diacylglycerol. Fifth, CDP-diacylglycerol--glycerol-3-phosphate 3-phosphatidyltransferase synthesizes phosphatidylglycerophosphate (PGP). Sixth, phosphatidylglycerophosphatase and protein-tyrosine phosphatase dephosphorylates PGP to form phosphatidylglycerol (PG). Last, cardiolipin synthase catalyzes the synthesis of cardiolipin by transferring a phosphatidyl group from a second CDP-diacylglycerol to PG. It requires a divalent metal cation cofactor. Newly synthesized cardiolipins undergo remodeling, a process carried out by the enzyme tafazzin. A mutated tafazzin gene disrupts this post-synthetic remodeling and causes Barth syndrome (BTHS), an X-linked human disease (PMID: 16973164). BTHS patients seem to lack acyl specificity and consequently, many potential cardiolipin species can exist (PMID: 16226238).

## References
PMID 16678169, PMID 21173190, PMID 22409430, PMID 18238778, PMID 16460752, PMID 24549054, PMID 7772607, PMID 14702039, PMID 17974005